Transport, extracellular in Staphylococcus aureus subsp aureus ED98 (part 1 of 2)
Subsystem of AGORA2 Staphylococcus aureus subsp aureus ED98, a genome-scale metabolic model of Staphylococcus aureus subsp aureus ED98, version 2.01. It holds 181 reactions and 144 genes.

1. 2-Oxobutanoate transport via proton symport, reversible (2OBUTt2r)
   2-Oxobutanoate [extracellular space] + H+ [extracellular space] ⇌ 2-Oxobutanoate [cytosol] + H+ [cytosol]

2. Acetaldehyde Reversible Transport (ACALDt)
   Acetaldehyde [extracellular space] ⇌ Acetaldehyde [cytosol]
   MetaNetX MNXR95212

3. N-Acetyl-D-glucosamine transport via PEP:Pyr PTS (ACGApts), EC 2.7.1.69
   N-acetyl-D-glucosamine [extracellular space] + Phosphoenolpyruvate [cytosol] → N-acetyl-D-glucosamine 6-phosphate(2-) [cytosol] + Pyruvate [cytosol]
   Genes: (SAAV_RS08920 or SAAV_RS01205) and (SAAV_RS08920 or SAAV_RS01205) and SAAV_RS05410 and unknown gene
   MetaNetX MNXR81468

4. N-acetylneuraminic acid uptake via ABC transporter (ACNAMabc)
   N-acetylneuraminate [extracellular space] + ATP [cytosol] + H2O [cytosol] → N-acetylneuraminate [cytosol] + ADP [cytosol] + H+ [cytosol] + phosphate [cytosol]

5. R acetoin diffusion (ACTNdiff)
   (R)-Acetoin [extracellular space] ⇌ (R)-Acetoin [cytosol]

6. acetate transporter (ACtr)
   Acetate [extracellular space] ⇌ Acetate [cytosol]

7. Adenosine Transport Cnt3 (ADNCNT3tc)
   Adenosine [extracellular space] + H+ [extracellular space] ⇌ Adenosine [cytosol] + H+ [cytosol]
   Genes: SAAV_RS02520
   MetaNetX MNXR491

8. 2-oxoglutarate reversible transport via symport (AKGt2r)
   2-Oxoglutarate [extracellular space] + H+ [extracellular space] ⇌ 2-Oxoglutarate [cytosol] + H+ [cytosol]
   Genes: SAAV_RS14310
   MetaNetX MNXR599

9. L-alanyl-L-aspartate transport via ABC system (ALAASPabc)
   L-alanyl-L-aspartate [extracellular space] + ATP [cytosol] + H2O [cytosol] → ADP [cytosol] + L-alanyl-L-aspartate [cytosol] + H+ [cytosol] + phosphate [cytosol]
   Genes: (SAAV_RS04935 or SAAV_RS04915) or (SAAV_RS04945 or SAAV_RS04905) or (SAAV_RS04910 or SAAV_RS04930) or SAAV_RS13075 or (SAAV_RS04925 or SAAV_RS04920 or SAAV_RS01050)
   MetaNetX MNXR66728

10. L-alanyl-L-glutamine transport via ABC system (ALAGLNabc)
   L-alanyl-L-glutamine [extracellular space] + ATP [cytosol] + H2O [cytosol] → ADP [cytosol] + L-alanyl-L-glutamine [cytosol] + H+ [cytosol] + phosphate [cytosol]
   Genes: (SAAV_RS04935 or SAAV_RS04915) or (SAAV_RS04945 or SAAV_RS04905) or (SAAV_RS04910 or SAAV_RS04930) or SAAV_RS13075 or (SAAV_RS01050 or SAAV_RS04920 or SAAV_RS04925)
   MetaNetX MNXR66733

11. L-alanyl-L-glutamate transport via ABC system (ALAGLUabc)
   L-alanyl-L-glutamate [extracellular space] + ATP [cytosol] + H2O [cytosol] → ADP [cytosol] + L-alanyl-L-glutamate [cytosol] + H+ [cytosol] + phosphate [cytosol]
   Genes: (SAAV_RS04915 or SAAV_RS04935) or (SAAV_RS04905 or SAAV_RS04945) or (SAAV_RS04930 or SAAV_RS04910) or SAAV_RS13075 or (SAAV_RS01050 or SAAV_RS04920 or SAAV_RS04925)
   MetaNetX MNXR27782

12. L-alanylglycine transport via ABC system (ALAGLYabc)
   L-alanylglycine [extracellular space] + ATP [cytosol] + H2O [cytosol] → ADP [cytosol] + L-alanylglycine [cytosol] + H+ [cytosol] + phosphate [cytosol]
   Genes: (SAAV_RS04935 or SAAV_RS04915) or (SAAV_RS04945 or SAAV_RS04905) or (SAAV_RS04910 or SAAV_RS04930) or SAAV_RS13075 or (SAAV_RS04920 or SAAV_RS01050 or SAAV_RS04925)
   MetaNetX MNXR66734

13. L-alanyl-L-histidine transport via ABC system (ALAHISabc)
   L-alanyl-L-histidine [extracellular space] + ATP [cytosol] + H2O [cytosol] → ADP [cytosol] + L-alanyl-L-histidine [cytosol] + H+ [cytosol] + phosphate [cytosol]
   Genes: (SAAV_RS04935 or SAAV_RS04915) or (SAAV_RS04945 or SAAV_RS04905) or (SAAV_RS04910 or SAAV_RS04930) or SAAV_RS13075 or (SAAV_RS04925 or SAAV_RS01050 or SAAV_RS04920)
   MetaNetX MNXR66735

14. L-alanyl-L-leucine transport via ABC system (ALALEUabc)
   L-alanyl-L-leucine [extracellular space] + ATP [cytosol] + H2O [cytosol] → ADP [cytosol] + L-alanyl-L-leucine [cytosol] + H+ [cytosol] + phosphate [cytosol]
   Genes: (SAAV_RS04915 or SAAV_RS04935) or (SAAV_RS04905 or SAAV_RS04945) or (SAAV_RS04910 or SAAV_RS04930) or SAAV_RS13075 or (SAAV_RS04925 or SAAV_RS04920 or SAAV_RS01050)
   MetaNetX MNXR66736

15. Transport of Alanine via Pat4 (ALAPAT4te)
   L-alanine [extracellular space] ⇌ L-alanine [cytosol]
   Genes: 681288.4.1689.peg or 681288.4.2467.peg

16. L-alanyl-L-threonine transport via ABC system (ALATHRabc)
   L-alanyl-L-threonine [extracellular space] + ATP [cytosol] + H2O [cytosol] → ADP [cytosol] + L-alanyl-L-threonine [cytosol] + H+ [cytosol] + phosphate [cytosol]
   Genes: (SAAV_RS04915 or SAAV_RS04935) or (SAAV_RS04945 or SAAV_RS04905) or (SAAV_RS04910 or SAAV_RS04930) or SAAV_RS13075 or (SAAV_RS04925 or SAAV_RS01050 or SAAV_RS04920)
   MetaNetX MNXR79909

17. L-alanine transport in via proton symport (ALAt2)
   L-alanine [extracellular space] + H+ [extracellular space] → L-alanine [cytosol] + H+ [cytosol]
   Genes: SAAV_RS06885

18. Alanine-Sodium Symporter (ALAt4)
   L-alanine [extracellular space] + Sodium [extracellular space] → L-alanine [cytosol] + Sodium [cytosol]
   Genes: SAAV_RS05035
   MetaNetX MNXR95692

19. arbutin transport via PEP:Pyr PTS (ARBTpts)
   Arbutin [extracellular space] + Phosphoenolpyruvate [cytosol] → Arbutin 6-phosphate [cytosol] + Pyruvate [cytosol]
   Genes: unknown genes and SAAV_RS05410 and unknown genes
   MetaNetX MNXR27756

20. L-arabinose transport via ABC system (ARBabc), EC 3.6.3.17
   L-arabinose [extracellular space] + ATP [cytosol] + H2O [cytosol] → ADP [cytosol] + L-arabinose [cytosol] + H+ [cytosol] + phosphate [cytosol]
   Genes: SAAV_RS00925
   MetaNetX MNXR774

21. L-arginine transport via ABC system (ARGabc), EC 3.6.3.21
   L-arginine [extracellular space] + ATP [cytosol] + H2O [cytosol] → ADP [cytosol] + L-arginine [cytosol] + H+ [cytosol] + phosphate [cytosol]
   Genes: 681288.4.1874_30.peg
   MetaNetX MNXR785

22. Y+Lat2 Utilized Transport (r1667)
   L-arginine [extracellular space] + Ornithine [cytosol] ⇌ L-arginine [cytosol] + Ornithine [extracellular space]
   Genes: 681288.4.1145.peg or 681288.4.2667.peg
   MetaNetX MNXR30738

23. arsenobetaine transport in via ABC system (ARSENBabc)
   Arsenobetaine [extracellular space] + ATP [cytosol] + H2O [cytosol] → ADP [cytosol] + Arsenobetaine [cytosol] + H+ [cytosol] + phosphate [cytosol]
   Genes: unknown gene and SAAV_RS03545 and unknown gene
   MetaNetX MNXR79898

24. arsenobetaine transport in via proton symport (ARSENBt2)
   Arsenobetaine [extracellular space] + H+ [extracellular space] ⇌ Arsenobetaine [cytosol] + H+ [cytosol]
   Genes: SAAV_RS06840 or SAAV_RS11570
   MetaNetX MNXR79899

25. arsenite transport via diffusion (ASO3t)
   arsenite [extracellular space] ⇌ arsenite [cytosol]
   Genes: SAAV_RS09170
   MetaNetX MNXR854

26. Arsenate transport via permease (ASO4t)
   arsenate [extracellular space] ⇌ arsenate [cytosol]
   Genes: SAAV_RS09170
   MetaNetX MNXR66725

27. L-aspartate reversible transport via proton symport (ASPt2r)
   L-aspartate [extracellular space] + H+ [extracellular space] ⇌ L-aspartate [cytosol] + H+ [cytosol]
   Genes: SAAV_RS12595
   MetaNetX MNXR873

28. Biotin transport via ABC system (BTNabc)
   ATP [cytosol] + Biotin [extracellular space] + H2O [cytosol] → ADP [cytosol] + Biotin [cytosol] + H+ [cytosol] + phosphate [cytosol]
   MetaNetX MNXR27598

29. Benzamide transport via proton symport (BZAMt2r)
   Benzamide [extracellular space] + H+ [extracellular space] ⇌ Benzamide [cytosol] + H+ [cytosol]

30. beta-glucuronidase reaction product export Benzoate (BZte)
   benzoate [cytosol] → benzoate [extracellular space]

31. Calcium transport via proton antiport, irreversible (CAt4i)
   calcium(2+) [extracellular space] + H+ [cytosol] → calcium(2+) [cytosol] + H+ [extracellular space]
   MetaNetX MNXR1036

32. cadmium transport out via ABC system (CD2abc1), EC 3.6.3.3, 3.6.3.46
   ATP [cytosol] + Cadmium [cytosol] + H2O [cytosol] → ADP [cytosol] + Cadmium [extracellular space] + H+ [cytosol] + phosphate [cytosol]
   Genes: SAAV_RS13555
   MetaNetX MNXR19981

33. L-cysteinylglycine transport via ABC system (CGLYabc)
   ATP [cytosol] + L-cysteinylglycine [extracellular space] + H2O [cytosol] → ADP [cytosol] + L-cysteinylglycine [cytosol] + H+ [cytosol] + phosphate [cytosol]
   Genes: (SAAV_RS04935 or SAAV_RS04915) or (SAAV_RS04905 or SAAV_RS04945) or (SAAV_RS04930 or SAAV_RS04910) or SAAV_RS13075 or (SAAV_RS01050 or SAAV_RS04920 or SAAV_RS04925)
   MetaNetX MNXR1130

34. choline transport via ABC system (CHLabc)
   ATP [cytosol] + Choline [extracellular space] + H2O [cytosol] → ADP [cytosol] + Choline [cytosol] + H+ [cytosol] + phosphate [cytosol]
   Genes: (SAAV_RS12955 and SAAV_RS12960 and SAAV_RS12965 and SAAV_RS12970) or SAAV_RS03550
   MetaNetX MNXR1145

35. choline transport via proton symport, reversible (CHLt2r)
   Choline [extracellular space] + H+ [extracellular space] ⇌ Choline [cytosol] + H+ [cytosol]
   Genes: SAAV_RS13865
   MetaNetX MNXR1146

36. Choline ABC transport (CHOLabc)
   ATP [cytosol] + Choline sulfate [extracellular space] + H2O [cytosol] → ADP [cytosol] + Choline sulfate [cytosol] + H+ [cytosol] + phosphate [cytosol]
   Genes: SAAV_RS12955 and SAAV_RS12960 and SAAV_RS12965 and SAAV_RS12970
   MetaNetX MNXR1157

37. CO2 Transporter via Diffusion (CO2t)
   CO2 [extracellular space] ⇌ CO2 [cytosol]
   MetaNetX MNXR96810

38. cobalt transport in/out via permease (no H+) (COBALTt5)
   Co2+ [cytosol] ⇌ Co2+ [extracellular space]
   Genes: SAAV_RS12400 or SAAV_RS12565
   MetaNetX MNXR82021

39. L-carnitine transport via ABC system (CRNabc)
   ATP [cytosol] + L-Carnitine [extracellular space] + H2O [cytosol] → ADP [cytosol] + L-Carnitine [cytosol] + H+ [cytosol] + phosphate [cytosol]
   Genes: SAAV_RS12965 and SAAV_RS12960 and SAAV_RS12955 and SAAV_RS12970
   MetaNetX MNXR93923

40. Crotono-betaine ABC transport (CTBTabc)
   ATP [cytosol] + crotonobetaine [extracellular space] + H2O [cytosol] → ADP [cytosol] + crotonobetaine [cytosol] + H+ [cytosol] + phosphate [cytosol]
   Genes: SAAV_RS03545 and unknown genes
   MetaNetX MNXR1315

41. L-cysteine transport via ABC system (CYSabc), EC 3.6.3.21
   ATP [cytosol] + L-cysteine [extracellular space] + H2O [cytosol] → ADP [cytosol] + L-cysteine [cytosol] + H+ [cytosol] + phosphate [cytosol]
   Genes: SAAV_RS12750
   MetaNetX MNXR1366

42. cytidine transport in via proton symport (CYTDt2)
   Cytidine [extracellular space] + H+ [extracellular space] → Cytidine [cytosol] + H+ [cytosol]
   Genes: SAAV_RS02520
   MetaNetX MNXR97044

43. Cytidine Transport in via Sodium Symport (CYTDt4)
   Cytidine [extracellular space] + Sodium [extracellular space] → Cytidine [cytosol] + Sodium [cytosol]
   Genes: SAAV_RS01455
   MetaNetX MNXR97045

44. diacetyl transport out via proton antiport (DACTt3)
   Diacetyl [cytosol] + H+ [extracellular space] → Diacetyl [extracellular space] + H+ [cytosol]

45. deoxyadenosine transport in via proton symport reversible (DADNt2r)
   2-deoxyadenosine [extracellular space] + H+ [extracellular space] ⇌ 2-deoxyadenosine [cytosol] + H+ [cytosol]
   Genes: unknown gene and SAAV_RS02520
   MetaNetX MNXR1406

46. D-Alanine Transport via Proton Symport (DALAt2r)
   D-alanine [extracellular space] + H+ [extracellular space] ⇌ D-alanine [cytosol] + H+ [cytosol]
   Genes: (SAAV_RS08660 or SAAV_RS12905) or SAAV_RS06885 or (unknown gene and (SAAV_RS12905 or SAAV_RS08660))
   MetaNetX MNXR97135

47. deoxycytidine transport in via proton symport reversible (DCYTt2r)
   Deoxycytidine [extracellular space] + H+ [extracellular space] ⇌ Deoxycytidine [cytosol] + H+ [cytosol]
   Genes: SAAV_RS02520
   MetaNetX MNXR1480

48. Gemcitabine (2,2-difluorodeoxycytidine) Purine nucleoside ABC transporter (DFDCYTDabc)
   ATP [cytosol] + Gemcitabine [extracellular space] + H2O [cytosol] → ADP [cytosol] + Gemcitabine [cytosol] + H+ [cytosol] + phosphate [cytosol]

49. 2,2-Difluorodeoxyuridine export (DFDURIte)
   2,2-Difluorodeoxyuridine [cytosol] → 2,2-Difluorodeoxyuridine [extracellular space]

50. deoxyguanosine transport in via proton symport (DGSNt2)
   Deoxyguanosine [extracellular space] + H+ [extracellular space] → Deoxyguanosine [cytosol] + H+ [cytosol]
   Genes: SAAV_RS02520
   MetaNetX MNXR1529

51. deoxyinosine transport in via proton symport (DINSt2)
   Deoxyinosine [extracellular space] + H+ [extracellular space] → Deoxyinosine [cytosol] + H+ [cytosol]
   Genes: SAAV_RS02520
   MetaNetX MNXR1603

52. Deoxyribose transport via ABC system (DRIBabc)
   ATP [cytosol] + 2-deoxy-D-ribose [extracellular space] + H2O [cytosol] → ADP [cytosol] + 2-deoxy-D-ribose [cytosol] + H+ [cytosol] + phosphate [cytosol]
   Genes: unknown gene and SAAV_RS01235 and unknown genes
   MetaNetX MNXR53371

53. d_Serine transport via proton symport (DSERt2r)
   H+ [extracellular space] + D-serine [extracellular space] ⇌ H+ [cytosol] + D-serine [cytosol]
   Genes: SAAV_RS12905 or SAAV_RS08660
   MetaNetX MNXR1803

54. deoxyuridine transport in via proton symport (DURIt2)
   Deoxyuridine [extracellular space] + H+ [extracellular space] → Deoxyuridine [cytosol] + H+ [cytosol]
   Genes: SAAV_RS02520
   MetaNetX MNXR1815

55. D-Lactate Transport via Proton Symport (D_LACt2)
   H+ [extracellular space] + D-lactate [extracellular space] ⇌ H+ [cytosol] + D-lactate [cytosol]
   MetaNetX MNXR97838

56. ethanol reversible transport via proton symport (ETOHt2r)
   Ethanol [extracellular space] + H+ [extracellular space] ⇌ Ethanol [cytosol] + H+ [cytosol]

57. Fucose 1-phosphate transport via phosphate antiport (F1PPt)
   L-Fucose 1-phosphate [extracellular space] + 2 phosphate [cytosol] ⇌ L-Fucose 1-phosphate [cytosol] + 2 phosphate [extracellular space]
   Genes: SAAV_RS00965
   MetaNetX MNXR2335

58. iron (II) transport via ABC system (FE2abc)
   ATP [cytosol] + Fe2+ [extracellular space] + H2O [cytosol] → ADP [cytosol] + Fe2+ [cytosol] + H+ [cytosol] + phosphate [cytosol]
   Genes: SAAV_RS13690 or SAAV_RS13515
   MetaNetX MNXR2211

59. iron (III) transport via ABC system (FE3abc), EC 3.6.3.30
   ATP [cytosol] + Fe3+ [extracellular space] + H2O [cytosol] → ADP [cytosol] + Fe3+ [cytosol] + H+ [cytosol] + phosphate [cytosol]
   MetaNetX MNXR2227

60. iron III transport (FE3t4)
   Fe3+ [extracellular space] → Fe3+ [cytosol]
   Genes: SAAV_RS01610 and SAAV_RS01615
   MetaNetX MNXR2228

61. Ferrichrome transport via ABC module (FECRMabc)
   ATP [cytosol] + Ferrichrome [extracellular space] + H2O [cytosol] → ADP [cytosol] + Ferrichrome [cytosol] + H+ [cytosol] + phosphate [cytosol]
   Genes: ((SAAV_RS03615 or SAAV_RS03620) and SAAV_RS03625 and SAAV_RS03630) or unknown genes and SAAV_RS03160 and unknown gene) or (SAAV_RS11515 and SAAV_RS11520) or (SAAV_RS05165 or SAAV_RS00420 or SAAV_RS11525)
   MetaNetX MNXR2233

62. iron (III) dicitrate transport via ABC system (FEDCabc)
   ATP [cytosol] + 2 Citrate [extracellular space] + Fe3+ [extracellular space] + H2O [cytosol] → ADP [cytosol] + 2 Citrate [cytosol] + Fe3+ [cytosol] + H+ [cytosol] + phosphate [cytosol]
   Genes: SAAV_RS02975
   MetaNetX MNXR2236

63. formate transport in via proton symport (FORt2r)
   Formate [extracellular space] + H+ [extracellular space] ⇌ Formate [cytosol] + H+ [cytosol]
   Genes: SAAV_RS01410 or SAAV_RS12690
   MetaNetX MNXR2278

64. D-fructose transport via PEP:Pyr PTS (FRUpts)
   D-Fructose [extracellular space] + Phosphoenolpyruvate [cytosol] → D-Fructose 1-phosphate [cytosol] + Pyruvate [cytosol]
   Genes: SAAV_RS03425 and SAAV_RS03425 and SAAV_RS03425 and unknown gene and SAAV_RS05410
   MetaNetX MNXR82881

65. Glucose-6-phosphate transport via phosphate antiport (G6Pt6_2)
   D-Glucose 6-phosphate [extracellular space] + 2 phosphate [cytosol] → D-Glucose 6-phosphate [cytosol] + 2 phosphate [extracellular space]
   Genes: SAAV_RS00965
   MetaNetX MNXR69086

66. Galactitol transport via PEP:Pyr PTS (GALTpts)
   galactitol [extracellular space] + Phosphoenolpyruvate [cytosol] → Galactitol 1-phosphate [cytosol] + Pyruvate [cytosol]
   Genes: unknown gene and SAAV_RS05410 and SAAV_RS01110 and SAAV_RS01115 and SAAV_RS01105
   MetaNetX MNXR2532

67. D-galactose transport via ABC system (GALabc), EC 3.6.3.17
   ATP [cytosol] + D-Galactose [extracellular space] + H2O [cytosol] → ADP [cytosol] + D-Galactose [cytosol] + H+ [cytosol] + phosphate [cytosol]
   MetaNetX MNXR50923

68. D-glucosamine transport via PEP:Pyr PTS (GAMpts)
   D-Glucosamine [extracellular space] + Phosphoenolpyruvate [cytosol] → D-Glucosamine 6-phosphate [cytosol] + Pyruvate [cytosol]
   Genes: unknown gene and SAAV_RS05410
   MetaNetX MNXR2545

69. gbbtn[c] ABC transport (GBBTNabc)
   ATP [cytosol] + gamma-butyrobetaine [extracellular space] + H2O [cytosol] → ADP [cytosol] + gamma-butyrobetaine [cytosol] + H+ [cytosol] + phosphate [cytosol]
   Genes: SAAV_RS03545 and unknown genes
   MetaNetX MNXR93926

70. D-gluconate transport via proton symport, reversible (GLCNt2r)
   D-gluconate [extracellular space] + H+ [extracellular space] ⇌ D-gluconate [cytosol] + H+ [cytosol]
   Genes: SAAV_RS13270
   MetaNetX MNXR2667

71. D-glucose transport via ABC system (GLCabc), EC 3.6.3.17
   ATP [cytosol] + D-glucose [extracellular space] + H2O [cytosol] → ADP [cytosol] + D-glucose [cytosol] + H+ [cytosol] + phosphate [cytosol]
   Genes: SAAV_RS00925
   MetaNetX MNXR93922

72. D-glucose transport via PEP:Pyr PTS (GLCpts)
   D-glucose [extracellular space] + Phosphoenolpyruvate [cytosol] → D-Glucose 6-phosphate [cytosol] + Pyruvate [cytosol]
   Genes: ((SAAV_RS13455 or SAAV_RS00805) and (SAAV_RS07245 or SAAV_RS13455 or SAAV_RS00805) and (SAAV_RS13455 or SAAV_RS00805)) or ((SAAV_RS00805 or SAAV_RS13455) and (SAAV_RS00805 or SAAV_RS13455 or SAAV_RS07245) and (SAAV_RS13455 or SAAV_RS00805) and unknown gene and SAAV_RS05410) or (SAAV_RS01085 and SAAV_RS01085)
   MetaNetX MNXR93928

73. L-glutamine transport via ABC system (GLNabc), EC 3.6.3.21
   ATP [cytosol] + L-glutamine [extracellular space] + H2O [cytosol] → ADP [cytosol] + L-glutamine [cytosol] + H+ [cytosol] + phosphate [cytosol]
   Genes: 681288.4.1873_24.peg
   MetaNetX MNXR2704

74. L-glutamate transport via ABC system (GLUabc), EC 3.6.3.21
   ATP [cytosol] + L-glutamate [extracellular space] + H2O [cytosol] → ADP [cytosol] + L-glutamate [cytosol] + H+ [cytosol] + phosphate [cytosol]
   Genes: SAAV_RS09665
   MetaNetX MNXR39726

75. L-glutamate transport via proton symport, reversible (GLUt2r)
   L-glutamate [extracellular space] + H+ [extracellular space] ⇌ L-glutamate [cytosol] + H+ [cytosol]
   Genes: SAAV_RS12595
   MetaNetX MNXR31615

76. Glycyl-L-asparagine transport via ABC system (GLYASNabc)
   ATP [cytosol] + Glycyl-L-asparagine [extracellular space] + H2O [cytosol] → ADP [cytosol] + Glycyl-L-asparagine [cytosol] + H+ [cytosol] + phosphate [cytosol]
   Genes: (SAAV_RS04915 or SAAV_RS04935) or (SAAV_RS04905 or SAAV_RS04945) or (SAAV_RS04930 or SAAV_RS04910) or SAAV_RS13075 or (SAAV_RS04920 or SAAV_RS01050 or SAAV_RS04925)
   MetaNetX MNXR66738

77. Glycyl-L-aspartate transport via ABC system (GLYASPabc)
   ATP [cytosol] + Glycyl-L-aspartate [extracellular space] + H2O [cytosol] → ADP [cytosol] + Glycyl-L-aspartate [cytosol] + H+ [cytosol] + phosphate [cytosol]
   Genes: (SAAV_RS04915 or SAAV_RS04935) or (SAAV_RS04945 or SAAV_RS04905) or (SAAV_RS04910 or SAAV_RS04930) or SAAV_RS13075 or (SAAV_RS04920 or SAAV_RS01050 or SAAV_RS04925)
   MetaNetX MNXR66732

78. Glycine betaine transport via ABC system (GLYBabc)
   ATP [cytosol] + glycine betaine [extracellular space] + H2O [cytosol] → ADP [cytosol] + glycine betaine [cytosol] + H+ [cytosol] + phosphate [cytosol]
   Genes: unknown genes and SAAV_RS03545) or SAAV_RS03545
   MetaNetX MNXR2744

79. Glycine betaine transport via proton symport, reversible (GLYBt2r)
   glycine betaine [extracellular space] + H+ [extracellular space] ⇌ glycine betaine [cytosol] + H+ [cytosol]
   Genes: SAAV_RS06840 or SAAV_RS11570
   MetaNetX MNXR2745

80. glycerol-3-phosphate transport in via proton symport irreversible (GLYC3Pti)
   Glycerol 3-phosphate [extracellular space] + H+ [extracellular space] → Glycerol 3-phosphate [cytosol] + H+ [cytosol]
   Genes: SAAV_RS01575

81. Gly-Cys ABC transporter (GLYCYSabc)
   ATP [cytosol] + Gly-Cys [extracellular space] + H2O [cytosol] → ADP [cytosol] + Gly-Cys [cytosol] + H+ [cytosol] + phosphate [cytosol]
   Genes: (SAAV_RS04935 or SAAV_RS04915) or (SAAV_RS04945 or SAAV_RS04905) or (SAAV_RS04910 or SAAV_RS04930) or SAAV_RS13075 or (SAAV_RS04925 or SAAV_RS01050 or SAAV_RS04920)
   MetaNetX MNXR29608

82. Glycerol Transport via Channel (GLYCt)
   Glycerol [cytosol] ⇌ Glycerol [extracellular space]
   Genes: SAAV_RS06555
   MetaNetX MNXR100343

83. Glycyl-L-glutamine transport via ABC system (GLYGLNabc)
   ATP [cytosol] + Glycyl-L-glutamine [extracellular space] + H2O [cytosol] → ADP [cytosol] + Glycyl-L-glutamine [cytosol] + H+ [cytosol] + phosphate [cytosol]
   Genes: (SAAV_RS04915 or SAAV_RS04935) or (SAAV_RS04905 or SAAV_RS04945) or (SAAV_RS04910 or SAAV_RS04930) or SAAV_RS13075 or (SAAV_RS04925 or SAAV_RS04920 or SAAV_RS01050)
   MetaNetX MNXR66739

84. Glycyl-L-glutamate transport via ABC system (GLYGLUabc)
   ATP [cytosol] + Glycyl-L-glutamate [extracellular space] + H2O [cytosol] → ADP [cytosol] + Glycyl-L-glutamate [cytosol] + H+ [cytosol] + phosphate [cytosol]
   Genes: (SAAV_RS04935 or SAAV_RS04915) or (SAAV_RS04945 or SAAV_RS04905) or (SAAV_RS04930 or SAAV_RS04910) or SAAV_RS13075 or (SAAV_RS01050 or SAAV_RS04920 or SAAV_RS04925)
   MetaNetX MNXR66729

85. Transport of Glycylleucine by the Apical Pept1 Amino Acid Transporters (GLYLEUPEPT1tc)
   Glycylleucine [extracellular space] + H+ [extracellular space] → Glycylleucine [cytosol] + H+ [cytosol]
   Genes: (SAAV_RS04915 or SAAV_RS04935) or (SAAV_RS04945 or SAAV_RS04905) or (SAAV_RS04930 or SAAV_RS04910) or SAAV_RS13075 or (SAAV_RS01050 or SAAV_RS04920 or SAAV_RS04925)
   MetaNetX MNXR100350

86. Glycyl-L-methionine transport via ABC system (GLYMETabc)
   ATP [cytosol] + Glycyl-L-methionine [extracellular space] + H2O [cytosol] → ADP [cytosol] + Glycyl-L-methionine [cytosol] + H+ [cytosol] + phosphate [cytosol]
   Genes: (SAAV_RS04935 or SAAV_RS04915) or (SAAV_RS04905 or SAAV_RS04945) or (SAAV_RS04930 or SAAV_RS04910) or SAAV_RS13075 or (SAAV_RS04920 or SAAV_RS01050 or SAAV_RS04925)
   MetaNetX MNXR66730